Valine, leucine and isoleucine biosynthesis in Saccharomyces cerevisiae
Subsystem of Saccharomyces cerevisiae-M-839.6428285154486 (SandraCastilloPriego/CarveFungi), a genome-scale metabolic model of Saccharomyces cerevisiae. It holds 7 reactions and 6 genes.
The model file names no subsystems; reactions are grouped by the subsystem or pathway that their identifiers have in BiGG, VMH, KEGG or MetaCyc, so a group may be only a fragment of its pathway.

1. (2R,3S)-3-isopropylmalate:NAD+ oxidoreductase (1.1.1.85)
   3-carboxy-2-hydroxy-4-methylpentanoate + NAD(1-) → 3-carboxy-4-methyl-2-oxopentanoate + H+ + NADH(2-)  (cytosol)
   Genes: NP_009911.2

2. pyruvate:2-oxobutanoate acetaldehydetransferase (decarboxylating) (2.2.1.6)
   2-oxobutanoate + H+ + pyruvate → (S)-2-acetyl-2-hydroxybutanoate + carbon dioxide  (mitochondrion)
   Genes: NP_013826.1

3. acetyl-CoA:3-methyl-2-oxobutanoate C-acetyltransferase (thioester-hydrolysing. carboxymethyl-forming);3-Carboxy-3-hydroxy-4-methylpentanoate 3-methyl-2-oxobutanoate-lyase (CoA-acetylating) (2.3.3.13)
   3-methyl-2-oxobutanoate + acetyl-CoA(4-) + water → 3-carboxy-3-hydroxy-4-methylpentanoate + coenzyme A(4-)  (cytosol)
   Genes: NP_014295.1

4. 2-Isopropylmalate hydro-lyase (4.2.1.33)
   3-carboxy-3-hydroxy-4-methylpentanoate ⇌ 2-isopropylmaleate(2-) + water + H+  (cytosol)
   Genes: NP_011506.1

5. (R)-2.3-Dihydroxy-3-methylbutanoate hydro-lyase (4.2.1.9)
   (R)-2,3-dihydroxy-3-methylbutanoate → 3-methyl-2-oxobutanoate + water  (mitochondrion)
   Genes: NP_012550.1

6. acetyl-CoA:3-methyl-2-oxobutanoate C-acetyltransferase (thioester-hydrolysing. carboxymethyl-forming);3-Carboxy-3-hydroxy-4-methylpentanoate 3-methyl-2-oxobutanoate-lyase (CoA-acetylating) (2.3.3.13)
   3-methyl-2-oxobutanoate + acetyl-CoA(4-) + water → 3-Carboxy-3-hydroxy-4-methylpentanoate + coenzyme A(4-)  (mitochondrion)
   Genes: NP_014751.1

7. (R)-2.3-Dihydroxy-3-methylpentanoate hydro-lyase (4.2.1.9)
   (2R,3R)-2,3-dihydroxy-3-methylpentanoate → (S)-3-methyl-2-oxopentanoate + water  (mitochondrion)
   Genes: NP_012550.1